Model Exported from COBRA Toolbox (hongzhonglu/yeast_GEM_multi_omics_analysis): Transport [ce, erm]
Organism: Saccharomyces cerevisiae S288C
52 reactions and 1 gene.

1. 1-phosphatidyl-1D-myo-inositol (1-16:0, 2-16:1) transport, ER membrane-cell envelope (r_3869)
   1-phosphatidyl-1D-myo-inositol (1-16:0, 2-16:1) (s_3118) ⇌ 1-phosphatidyl-1D-myo-inositol (1-16:0, 2-16:1) (s_3323)  (cytoplasm)

2. 1-phosphatidyl-1D-myo-inositol (1-16:1, 2-16:1) transport, ER membrane-cell envelope (r_3870)
   1-phosphatidyl-1D-myo-inositol (1-16:1, 2-16:1) (s_3119) ⇌ 1-phosphatidyl-1D-myo-inositol (1-16:1, 2-16:1) (s_3326)  (cytoplasm)

3. 1-phosphatidyl-1D-myo-inositol (1-18:0, 2-16:1) transport, ER membrane-cell envelope (r_3871)
   1-phosphatidyl-1D-myo-inositol (1-18:0, 2-16:1) (s_3120) ⇌ 1-phosphatidyl-1D-myo-inositol (1-18:0, 2-16:1) (s_3328)  (cytoplasm)

4. 1-phosphatidyl-1D-myo-inositol (1-18:1, 2-16:1) transport, ER membrane-cell envelope (r_3872)
   1-phosphatidyl-1D-myo-inositol (1-18:1, 2-16:1) (s_3121) ⇌ 1-phosphatidyl-1D-myo-inositol (1-18:1, 2-16:1) (s_3330)  (cytoplasm)

5. 1-phosphatidyl-1D-myo-inositol (1-16:0, 2-18:1) transport, ER membrane-cell envelope (r_3873)
   1-phosphatidyl-1D-myo-inositol (1-16:0, 2-18:1) (s_3122) ⇌ 1-phosphatidyl-1D-myo-inositol (1-16:0, 2-18:1) (s_3332)  (cytoplasm)

6. 1-phosphatidyl-1D-myo-inositol (1-16:1, 2-18:1) transport, ER membrane-cell envelope (r_3874)
   1-phosphatidyl-1D-myo-inositol (1-16:1, 2-18:1) (s_3123) ⇌ 1-phosphatidyl-1D-myo-inositol (1-16:1, 2-18:1) (s_3334)  (cytoplasm)

7. 1-phosphatidyl-1D-myo-inositol (1-18:0, 2-18:1) transport, ER membrane-cell envelope (r_3875)
   1-phosphatidyl-1D-myo-inositol (1-18:0, 2-18:1) (s_3124) ⇌ 1-phosphatidyl-1D-myo-inositol (1-18:0, 2-18:1) (s_3336)  (cytoplasm)

8. 1-phosphatidyl-1D-myo-inositol (1-18:1, 2-18:1) transport, ER membrane-cell envelope (r_3876)
   1-phosphatidyl-1D-myo-inositol (1-18:1, 2-18:1) (s_3125) ⇌ 1-phosphatidyl-1D-myo-inositol (1-18:1, 2-18:1) (s_3338)  (cytoplasm)

9. phosphatidylcholine (1-16:0, 2-16:1) transport, ER membrane-cell envelope (r_3877)
   phosphatidylcholine (1-16:0, 2-16:1) (s_3207) ⇌ phosphatidylcholine (1-16:0, 2-16:1) (s_3448)  (cytoplasm)

10. phosphatidylcholine (1-16:1, 2-16:1) transport, ER membrane-cell envelope (r_3878)
   phosphatidylcholine (1-16:1, 2-16:1) (s_3208) ⇌ phosphatidylcholine (1-16:1, 2-16:1) (s_3452)  (cytoplasm)

11. phosphatidylcholine (1-18:0, 2-16:1) transport, ER membrane-cell envelope (r_3879)
   phosphatidylcholine (1-18:0, 2-16:1) (s_3209) ⇌ phosphatidylcholine (1-18:0, 2-16:1) (s_3454)  (cytoplasm)

12. phosphatidylcholine (1-18:1, 2-16:1) transport, ER membrane-cell envelope (r_3880)
   phosphatidylcholine (1-18:1, 2-16:1) (s_3210) ⇌ phosphatidylcholine (1-18:1, 2-16:1) (s_3456)  (cytoplasm)

13. phosphatidylcholine (1-16:0, 2-18:1) transport, ER membrane-cell envelope (r_3881)
   phosphatidylcholine (1-16:0, 2-18:1) (s_3211) ⇌ phosphatidylcholine (1-16:0, 2-18:1) (s_3458)  (cytoplasm)

14. phosphatidylcholine (1-16:1, 2-18:1) transport, ER membrane-cell envelope (r_3882)
   phosphatidylcholine (1-16:1, 2-18:1) (s_3212) ⇌ phosphatidylcholine (1-16:1, 2-18:1) (s_3460)  (cytoplasm)

15. phosphatidylcholine (1-18:0, 2-18:1) transport, ER membrane-cell envelope (r_3883)
   phosphatidylcholine (1-18:0, 2-18:1) (s_3213) ⇌ phosphatidylcholine (1-18:0, 2-18:1) (s_3461)  (cytoplasm)

16. phosphatidylcholine (1-18:1, 2-18:1) transport, ER membrane-cell envelope (r_3884)
   phosphatidylcholine (1-18:1, 2-18:1) (s_3214) ⇌ phosphatidylcholine (1-18:1, 2-18:1) (s_3462)  (cytoplasm)

17. phosphatidyl-L-serine (1-16:0, 2-16:1) transport, ER membrane-cell envelope (r_3893)
   phosphatidyl-L-serine (1-16:0, 2-16:1) (s_3109) ⇌ phosphatidyl-L-serine (1-16:0, 2-16:1) (s_3478)  (cytoplasm)
   Genes: NEO1

18. phosphatidyl-L-serine (1-16:1, 2-16:1) transport, ER membrane-cell envelope (r_3894)
   phosphatidyl-L-serine (1-16:1, 2-16:1) (s_3110) ⇌ phosphatidyl-L-serine (1-16:1, 2-16:1) (s_3480)  (cytoplasm)
   Genes: NEO1

19. phosphatidyl-L-serine (1-18:0, 2-16:1) transport, ER membrane-cell envelope (r_3895)
   phosphatidyl-L-serine (1-18:0, 2-16:1) (s_3111) ⇌ phosphatidyl-L-serine (1-18:0, 2-16:1) (s_3482)  (cytoplasm)
   Genes: NEO1

20. phosphatidyl-L-serine (1-18:1, 2-16:1) transport, ER membrane-cell envelope (r_3896)
   phosphatidyl-L-serine (1-18:1, 2-16:1) (s_3112) ⇌ phosphatidyl-L-serine (1-18:1, 2-16:1) (s_3484)  (cytoplasm)
   Genes: NEO1

21. phosphatidyl-L-serine (1-16:0, 2-18:1) transport, ER membrane-cell envelope (r_3897)
   phosphatidyl-L-serine (1-16:0, 2-18:1) (s_3113) ⇌ phosphatidyl-L-serine (1-16:0, 2-18:1) (s_3486)  (cytoplasm)
   Genes: NEO1

22. phosphatidyl-L-serine (1-16:1, 2-18:1) transport, ER membrane-cell envelope (r_3898)
   phosphatidyl-L-serine (1-16:1, 2-18:1) (s_3114) ⇌ phosphatidyl-L-serine (1-16:1, 2-18:1) (s_3487)  (cytoplasm)
   Genes: NEO1

23. phosphatidyl-L-serine (1-18:0, 2-18:1) transport, ER membrane-cell envelope (r_3899)
   phosphatidyl-L-serine (1-18:0, 2-18:1) (s_3115) ⇌ phosphatidyl-L-serine (1-18:0, 2-18:1) (s_3488)  (cytoplasm)
   Genes: NEO1

24. phosphatidyl-L-serine (1-18:1, 2-18:1) transport, ER membrane-cell envelope (r_3900)
   phosphatidyl-L-serine (1-18:1, 2-18:1) (s_3116) ⇌ phosphatidyl-L-serine (1-18:1, 2-18:1) (s_3489)  (cytoplasm)
   Genes: NEO1

25. lignoceric acid transport, cell envelope-ER membrane (r_3901)
   lignoceric acid (s_2864) ⇌ lignoceric acid (s_2869)  (cytoplasm)

26. cerotic acid transport, cell envelope-ER membrane (r_3902)
   cerotic acid (s_2866) ⇌ cerotic acid (s_2870)  (cytoplasm)

27. phosphatidate (1-16:0, 2-16:1) transport, cell envelope-ER membrane (r_3903)
   phosphatidate (1-16:0, 2-16:1) (s_3527) ⇌ phosphatidate (1-16:0, 2-16:1) (s_2954)  (cytoplasm)

28. phosphatidate (1-16:1, 2-16:1) transport, cell envelope-ER membrane (r_3904)
   phosphatidate (1-16:1, 2-16:1) (s_3528) ⇌ phosphatidate (1-16:1, 2-16:1) (s_2956)  (cytoplasm)

29. phosphatidate (1-18:0, 2-16:1) transport, cell envelope-ER membrane (r_3905)
   phosphatidate (1-18:0, 2-16:1) (s_3529) ⇌ phosphatidate (1-18:0, 2-16:1) (s_2958)  (cytoplasm)

30. phosphatidate (1-18:1, 2-16:1) transport, cell envelope-ER membrane (r_3906)
   phosphatidate (1-18:1, 2-16:1) (s_3530) ⇌ phosphatidate (1-18:1, 2-16:1) (s_2960)  (cytoplasm)

31. phosphatidate (1-16:0, 2-18:1) transport, cell envelope-ER membrane (r_3907)
   phosphatidate (1-16:0, 2-18:1) (s_3531) ⇌ phosphatidate (1-16:0, 2-18:1) (s_2955)  (cytoplasm)

32. phosphatidate (1-16:1, 2-18:1) transport, cell envelope-ER membrane (r_3908)
   phosphatidate (1-16:1, 2-18:1) (s_3532) ⇌ phosphatidate (1-16:1, 2-18:1) (s_2957)  (cytoplasm)

33. phosphatidate (1-18:0, 2-18:1) transport, cell envelope-ER membrane (r_3909)
   phosphatidate (1-18:0, 2-18:1) (s_3533) ⇌ phosphatidate (1-18:0, 2-18:1) (s_2959)  (cytoplasm)

34. phosphatidate (1-18:1, 2-18:1) transport, cell envelope-ER membrane (r_3910)
   phosphatidate (1-18:1, 2-18:1) (s_3534) ⇌ phosphatidate (1-18:1, 2-18:1) (s_2961)  (cytoplasm)

35. 1-phosphatidyl-1D-myo-inositol 4-phosphate (1-16:0, 2-16:1) transport, cell envelope-ER membrane (r_3911)
   1-phosphatidyl-1D-myo-inositol 4-phosphate (1-16:0, 2-16:1) (s_3325) ⇌ 1-phosphatidyl-1D-myo-inositol 4-phosphate (1-16:0, 2-16:1) (s_3584)  (cytoplasm)

36. 1-phosphatidyl-1D-myo-inositol 4-phosphate (1-16:1, 2-16:1) transport, cell envelope-ER membrane (r_3912)
   1-phosphatidyl-1D-myo-inositol 4-phosphate (1-16:1, 2-16:1) (s_3327) ⇌ 1-phosphatidyl-1D-myo-inositol 4-phosphate (1-16:1, 2-16:1) (s_3585)  (cytoplasm)

37. 1-phosphatidyl-1D-myo-inositol 4-phosphate (1-18:0, 2-16:1) transport, cell envelope-ER membrane (r_3913)
   1-phosphatidyl-1D-myo-inositol 4-phosphate (1-18:0, 2-16:1) (s_3329) ⇌ 1-phosphatidyl-1D-myo-inositol 4-phosphate (1-18:0, 2-16:1) (s_3586)  (cytoplasm)

38. 1-phosphatidyl-1D-myo-inositol 4-phosphate (1-18:1, 2-16:1) transport, cell envelope-ER membrane (r_3914)
   1-phosphatidyl-1D-myo-inositol 4-phosphate (1-18:1, 2-16:1) (s_3331) ⇌ 1-phosphatidyl-1D-myo-inositol 4-phosphate (1-18:1, 2-16:1) (s_3587)  (cytoplasm)

39. 1-phosphatidyl-1D-myo-inositol 4-phosphate (1-16:0, 2-18:1) transport, cell envelope-ER membrane (r_3915)
   1-phosphatidyl-1D-myo-inositol 4-phosphate (1-16:0, 2-18:1) (s_3333) ⇌ 1-phosphatidyl-1D-myo-inositol 4-phosphate (1-16:0, 2-18:1) (s_3588)  (cytoplasm)

40. 1-phosphatidyl-1D-myo-inositol 4-phosphate (1-16:1, 2-18:1) transport, cell envelope-ER membrane (r_3916)
   1-phosphatidyl-1D-myo-inositol 4-phosphate (1-16:1, 2-18:1) (s_3335) ⇌ 1-phosphatidyl-1D-myo-inositol 4-phosphate (1-16:1, 2-18:1) (s_3589)  (cytoplasm)

41. 1-phosphatidyl-1D-myo-inositol 4-phosphate (1-18:0, 2-18:1) transport, cell envelope-ER membrane (r_3917)
   1-phosphatidyl-1D-myo-inositol 4-phosphate (1-18:0, 2-18:1) (s_3337) ⇌ 1-phosphatidyl-1D-myo-inositol 4-phosphate (1-18:0, 2-18:1) (s_3590)  (cytoplasm)

42. 1-phosphatidyl-1D-myo-inositol 4-phosphate (1-18:1, 2-18:1) transport, cell envelope-ER membrane (r_3918)
   1-phosphatidyl-1D-myo-inositol 4-phosphate (1-18:1, 2-18:1) (s_3339) ⇌ 1-phosphatidyl-1D-myo-inositol 4-phosphate (1-18:1, 2-18:1) (s_3591)  (cytoplasm)

43. 1-phosphatidyl-1D-myo-inositol 4,5-bisphosphate (1-16:0, 2-16:1) transport, cell envelope-ER membrane (r_3919)
   1-phosphatidyl-1D-myo-inositol 4,5-bisphosphate (1-16:0, 2-16:1) (s_3408) ⇌ 1-phosphatidyl-1D-myo-inositol 4,5-bisphosphate (1-16:0, 2-16:1) (s_3608)  (cytoplasm)

44. 1-phosphatidyl-1D-myo-inositol 4,5-bisphosphate (1-16:1, 2-16:1) transport, cell envelope-ER membrane (r_3920)
   1-phosphatidyl-1D-myo-inositol 4,5-bisphosphate (1-16:1, 2-16:1) (s_3409) ⇌ 1-phosphatidyl-1D-myo-inositol 4,5-bisphosphate (1-16:1, 2-16:1) (s_3609)  (cytoplasm)

45. 1-phosphatidyl-1D-myo-inositol 4,5-bisphosphate (1-18:0, 2-16:1) transport, cell envelope-ER membrane (r_3921)
   1-phosphatidyl-1D-myo-inositol 4,5-bisphosphate (1-18:0, 2-16:1) (s_3410) ⇌ 1-phosphatidyl-1D-myo-inositol 4,5-bisphosphate (1-18:0, 2-16:1) (s_3610)  (cytoplasm)

46. 1-phosphatidyl-1D-myo-inositol 4,5-bisphosphate (1-18:1, 2-16:1) transport, cell envelope-ER membrane (r_3922)
   1-phosphatidyl-1D-myo-inositol 4,5-bisphosphate (1-18:1, 2-16:1) (s_3411) ⇌ 1-phosphatidyl-1D-myo-inositol 4,5-bisphosphate (1-18:1, 2-16:1) (s_3611)  (cytoplasm)

47. 1-phosphatidyl-1D-myo-inositol 4,5-bisphosphate (1-16:0, 2-18:1) transport, cell envelope-ER membrane (r_3923)
   1-phosphatidyl-1D-myo-inositol 4,5-bisphosphate (1-16:0, 2-18:1) (s_3412) ⇌ 1-phosphatidyl-1D-myo-inositol 4,5-bisphosphate (1-16:0, 2-18:1) (s_3612)  (cytoplasm)

48. 1-phosphatidyl-1D-myo-inositol 4,5-bisphosphate (1-16:1, 2-18:1) transport, cell envelope-ER membrane (r_3924)
   1-phosphatidyl-1D-myo-inositol 4,5-bisphosphate (1-16:1, 2-18:1) (s_3413) ⇌ 1-phosphatidyl-1D-myo-inositol 4,5-bisphosphate (1-16:1, 2-18:1) (s_3613)  (cytoplasm)

49. 1-phosphatidyl-1D-myo-inositol 4,5-bisphosphate (1-18:0, 2-18:1) transport, cell envelope-ER membrane (r_3925)
   1-phosphatidyl-1D-myo-inositol 4,5-bisphosphate (1-18:0, 2-18:1) (s_3414) ⇌ 1-phosphatidyl-1D-myo-inositol 4,5-bisphosphate (1-18:0, 2-18:1) (s_3614)  (cytoplasm)

50. 1-phosphatidyl-1D-myo-inositol 4,5-bisphosphate (1-18:1, 2-18:1) transport, cell envelope-ER membrane (r_3926)
   1-phosphatidyl-1D-myo-inositol 4,5-bisphosphate (1-18:1, 2-18:1) (s_3415) ⇌ 1-phosphatidyl-1D-myo-inositol 4,5-bisphosphate (1-18:1, 2-18:1) (s_3615)  (cytoplasm)

51. zymosteryl palmitoleate transport, ER membrane-cell envelope (r_3927)
   zymosteryl palmitoleate (s_3446) ⇌ zymosteryl palmitoleate (s_3669)  (cytoplasm)

52. zymosteryl oleate transport, ER membrane-cell envelope (r_3928)
   zymosteryl oleate (s_3445) ⇌ zymosteryl oleate (s_3670)  (cytoplasm)